One subsystem of Gut microbiome atlas model msp_0053, a genome-scale metabolic model of [Eubacterium] siraeum (metagenomic species pangenome msp_0053): 13 reactions.
The model file names no subsystems; reactions are grouped by the subsystem or pathway that their identifiers have in BiGG, VMH, KEGG or MetaCyc, so a group may be only a fragment of its pathway.

- ATP + D-Ribose -> ADP + ribose-5-phosphate in the cytosol. ATP:D-ribose 5-phosphotransferase (EC 2.7.1.15), no gene assigned.
- ATP + ribose-5-phosphate -> AMP + PRPP in the cytosol. ATP:D-ribose-5-phosphate pyrophosphotransferase (EC 2.7.6.1), no gene assigned.
- ribose-5-phosphate <-> D-Ribulose5-phosphate in the cytosol. D-Ribose-5-phosphate ketol-isomerase (EC 5.3.1.6), no gene assigned.
- D-Ribulose5-phosphate <-> D-Xylulose5-phosphate in the cytosol. D-Ribulose-5-phosphate 3-epimerase (EC 5.1.3.1), no gene assigned.
- Ribose 1-phosphate <-> ribose-5-phosphate in the cytosol. D-Ribose 1,5-phosphomutase (EC 5.4.2.2, 5.4.2.7), no gene assigned.
- ATP + 2-keto-3-deoxygluconate -> ADP + 2-Keto-3-deoxy-6-phosphogluconate in the cytosol. ATP:2-dehydro-3-deoxy-D-gluconate 6-phosphotransferase (EC 2.7.1.45), no gene assigned.
- 2-Keto-3-deoxy-6-phosphogluconate <-> Pyruvate + Glyceraldehyde3-phosphate in the cytosol. 2-dehydro-3-deoxy-D-gluconate-6-phosphate (EC 4.1.2.14), no gene assigned.
- deoxyribose-5-phosphate <-> Acetaldehyde + Glyceraldehyde3-phosphate in the cytosol. 2-Deoxy-D-ribose-5-phosphate acetaldehyde-lyase (EC 4.1.2.4), no gene assigned.
- Glyceraldehyde3-phosphate + Sedoheptulose7-phosphate -> ribose-5-phosphate + D-Xylulose5-phosphate in the cytosol. Sedoheptulose-7-phosphate:D-glyceraldehyde-3-phosphate (EC 2.2.1.1), no gene assigned.
- Glyceraldehyde3-phosphate + Sedoheptulose7-phosphate <-> D-fructose-6-phosphate + D-Erythrose4-phosphate in the cytosol. Sedoheptulose-7-phosphate:D-glyceraldehyde-3-phosphate (EC 2.2.1.2), no gene assigned.
- deoxyribose-1-phosphate <-> deoxyribose-5-phosphate in the cytosol. 2-Deoxy-D-ribose 1-phosphate 1,5-phosphomutase (EC 5.4.2.7), no gene assigned.
- ADP + deoxyribose-5-phosphate <-> ATP + Thyminose in the cytosol. Deoxyribokinase (EC 2.7.1.15), no gene assigned.
- ATP + Glycerate -> ADP + 2-Phospho-D-glycerate in the cytosol. glycerate kinase (EC 2.7.1.31), no gene assigned.

Subsystem: Pentose phosphate pathway